# De Novo Triacylglycerol Biosynthesis TG(20:4(8Z,11Z,14Z,17Z)/20:4(8Z,11Z,14Z,17Z)/22:5(7Z,10Z,13Z,16Z,19Z)) (SMP0076872, PW077888)

Organism: Bos taurus
Category: Metabolic

## Summary
A triglyceride (TG, triacylglycerol, TAG, or triacylglyceride) is an ester derived from glycerol and three fatty acids. Triglycerides are the main constituents of body fat in humans and other animals, as well as vegetable fat. They are also present in the blood to enable the bidirectional transference of adipose fat and blood glucose from the liver, and are a major component of human skin oils (Wikipedia). De novo biosynthesis of triglycerides is also known as the phosphatidic acid pathway, and it is mainly associated with the liver and adipose tissue. All membrane-localized enzymes are coloured dark green in the image. First, dihydroxyacetone phosphate (or glycerone phosphate) from glycolysis is used by the cytosolic enzyme glycerol-3-phosphate dehydrogenase [NAD(+)] to synthesize sn-glycerol 3-phosphate. Second, the mitochondrial outer membrane enzyme glycerol-3-phosphate acyltransferase esterifies an acyl-group to the sn-1 position of sn-glycerol 3-phosphate to form 1-acyl-sn-glycerol 3-phosphate (lysophosphatidic acid or LPA). The next three steps are localized to the endoplasmic reticulum membrane. The enzyme 1-acyl-sn-glycerol-3-phosphate acyltransferase converts LPA into phosphatidic acid (1,2-diacyl-sn-glycerol 3-phosphate) by esterifying an acyl-group to the sn-2 position of the glycerol backbone. Next, magnesium-dependent phosphatidate phosphatase catalyzes the conversion of phosphatidic acid into diacylglycerol. Last, the enzyme diacylglycerol O-acyltransferase synthesizes triacylglycerol from diacylglycerol and a fatty acyl-CoA.

## Proteins
Glycerol-3-phosphate dehydrogenase [NAD(+)], cytoplasmic (GPD1, Q5EA88); Dihydroxyacetone phosphate acyltransferase (GNPAT, A4IF87); Lipin 1 (LPIN1, E1BPE8); Diacylglycerol O-acyltransferase 1 (DGAT1, Q8MK44); 1-acyl-sn-glycerol-3-phosphate acyltransferase alpha (AGPAT1, Q95JH2)

## Metabolites
Clupanodonoyl-CoA; Coenzyme A; DG(20:4(8Z,11Z,14Z,17Z)/20:4(8Z,11Z,14Z,17Z)/0:0); Dihydroxyacetone phosphate; Eicosatetraenoyl-CoA; Glycerol 3-phosphate; Hydrogen Ion; LPA(20:4(8Z,11Z,14Z,17Z)/0:0); NAD; NADH; PA(20:4(8Z,11Z,14Z,17Z)/20:4(8Z,11Z,14Z,17Z)); Phosphate; TG(20:4(8Z,11Z,14Z,17Z)/20:4(8Z,11Z,14Z,17Z)/22:5(7Z,10Z,13Z,16Z,19Z)); Water

## Reactions and transport
1. NADH + Dihydroxyacetone phosphate + Hydrogen Ion => NAD + Glycerol 3-phosphate; enzyme: Glycerol-3-phosphate dehydrogenase [NAD(+)], cytoplasmic (GPD1)
2. Eicosatetraenoyl-CoA + Glycerol 3-phosphate => Coenzyme A + LPA(20:4(8Z,11Z,14Z,17Z)/0:0); enzyme: Dihydroxyacetone phosphate acyltransferase (GNPAT)
3. Transport: LPA(20:4(8Z,11Z,14Z,17Z)/0:0) [Mitochondrial Outer Membrane] => LPA(20:4(8Z,11Z,14Z,17Z)/0:0) [Endoplasmic Reticulum Membrane]
4. LPA(20:4(8Z,11Z,14Z,17Z)/0:0) + Eicosatetraenoyl-CoA => Coenzyme A + PA(20:4(8Z,11Z,14Z,17Z)/20:4(8Z,11Z,14Z,17Z)); enzyme: 1-acyl-sn-glycerol-3-phosphate acyltransferase alpha (AGPAT1)
5. Water + PA(20:4(8Z,11Z,14Z,17Z)/20:4(8Z,11Z,14Z,17Z)) => DG(20:4(8Z,11Z,14Z,17Z)/20:4(8Z,11Z,14Z,17Z)/0:0) + Phosphate; enzyme: Lipin 1 (LPIN1)
6. Clupanodonoyl-CoA + DG(20:4(8Z,11Z,14Z,17Z)/20:4(8Z,11Z,14Z,17Z)/0:0) => Coenzyme A + TG(20:4(8Z,11Z,14Z,17Z)/20:4(8Z,11Z,14Z,17Z)/22:5(7Z,10Z,13Z,16Z,19Z)); enzyme: Diacylglycerol O-acyltransferase 1 (DGAT1)

## Linked pathways
Glycolysis via Dihydroxyacetone phosphate